Reactions with no subsystem in an organism or community that the file does not name
Subsystem of iFermCell356 (e-taan/JIMB), a genome-scale metabolic model of an organism or community that the file does not name. It holds 92 reactions.

reaction | equation | compartment | EC | gene rule | PMID
D-lactate dehydrogenase | D-Lactate + NAD+ <-> H+ + NADH + Pyruvate | cytosol | - | - | -
Methylmalonyl-CoA Carboxyltransferase | (S)-Methylmalonyl-CoA + Pyruvate <-> Oxaloacetate + Propanoyl-CoA | cytosol | - | - | -
Biomass | 36 ATP_BIOMASS [extracellular space] + 1.17 2-Oxoglutarate [cytosol] + 2.06 Oxaloacetate [cytosol] + 0.26 D-Glucose 6-phosphate [cytosol] + 1.58 Glyceraldehyde 3-phosphate [cytosol] + 1.31 3-Phospho-D-glycerate [cytosol] + 4.33 Pyruvate [cytosol] + 0.92 Phosphoenolpyruvate [cytosol] + 3.06 Acetyl-CoA [cytosol] + 0.4 D-Erythrose 4-phosphate [cytosol] + 0.35 Alpha-D-Ribose 5-phosphate [cytosol] + 36 ATP [cytosol] + 19.39 NADPH [cytosol] + 8.62 H2O [cytosol] + 7.57 H2O [cytosol] + 1.1 NAD+ [cytosol] + 0.21 Sulfate [cytosol] -> Biomass [extracellular space] + 0.37 Fumarate [cytosol] + 0.43 Acetate [cytosol] + 0.29 Formate [cytosol] + 1.1 NADH [cytosol] + 10.13 H+ [cytosol] + 34.6 ADP [cytosol] + 31.88 xylose-D [cytosol] + 4.74 Diphosphate [cytosol] + 1.4 AMP [cytosol] + 3.54 CO2 [cytosol] + 3.06 CoA [cytosol] + 19.39 NADP+ [cytosol] | several | - | - | -
*CoA Transferase (C4:0-C2:0) | Butanoyl-CoA + Acetate -> Butyrate (n-C4:0) + Acetyl-CoA | cytosol | - | - | -
Propionate CoA Transferase | Propanoyl-CoA + Acetate <-> Acetyl-CoA + Propionate (n-C3:0) | cytosol | - | - | -
Acetyl-CoA C-acyltransferase (3-oxoheptanoyl-CoA) | Acetyl-CoA + Pentanoyl-CoA <-> 3-Oxoheptanoyl-CoA + CoA | cytosol | - | - | -
3-hydroxyacyl-CoA dehydrogenase (3-oxoheptanoyl-CoA) | 3-Oxoheptanoyl-CoA + H+ + NADH <-> 3-Hydroxyheptanoyl-CoA + NAD+ | cytosol | - | - | -
3-hydroxyacyl-CoA dehydratase (3-hydroxyheptanoyl-CoA) | 3-Hydroxyheptanoyl-CoA <-> Hept-2-enoyl-CoA + H2O | cytosol | - | - | -
*Electron Bifurcating Acyl-CoA dehydrogenase (heptanoyl-CoA) | Hept-2-enoyl-CoA + 2 NADH + Ferredoxin (oxidized) 2[4Fe-4S] <-> Heptanoyl-CoA + 2 NAD+ + Ferredoxin (reduced) 2[4Fe-4S] | cytosol | - | - | -
Electron bifurcating lactate dehydrogenase | Ferredoxin (reduced) 2[4Fe-4S] + D-Lactate + 2 NAD+ -> Ferredoxin (oxidized) 2[4Fe-4S] + Pyruvate + 2 NADH | cytosol | - | - | -
*Electron Bifurcating Acyl-CoA Dehydrogenase (C4) | Crotonoyl-CoA + 2 NADH + Ferredoxin (oxidized) 2[4Fe-4S] <-> Butanoyl-CoA + 2 NAD+ + Ferredoxin (reduced) 2[4Fe-4S] | cytosol | - | - | -
*Acyl-CoA Hydrolase (C4:0) | Butanoyl-CoA + H2O -> Butyrate (n-C4:0) + CoA + H+ | cytosol | - | - | -
Aldehyde dehydrogenase (Butanal, NADP) | Butanal + H2O + NADP+ <-> Butyrate (n-C4:0) + 2 H+ + NADPH | cytosol | - | - | -
Aldehyde dehydrogenase (acylating) (Butanal) | Butanal + CoA + NAD+ <-> Butanoyl-CoA + H+ + NADH | cytosol | - | - | -
Phosphotransacetylase C4 | Butanoyl-CoA + xylose-D <-> Butanoyl phosphate + CoA | cytosol | - | - | -
*Electron Bifurcating Acyl-CoA Dehydrogenase (C6) | Trans-Hex-2-enoyl-CoA + 2 NADH + Ferredoxin (oxidized) 2[4Fe-4S] <-> Hexanoyl-CoA (n-C6:0CoA) + 2 NAD+ + Ferredoxin (reduced) 2[4Fe-4S] | cytosol | - | - | -
*Electron Bifurcating Acyl-CoA Dehydrogenase (C8) | Trans-Oct-2-enoyl-CoA + 2 NADH + Ferredoxin (oxidized) 2[4Fe-4S] <-> Octanoyl-CoA (n-C8:0CoA) + 2 NAD+ + Ferredoxin (reduced) 2[4Fe-4S] | cytosol | - | - | -
*Electron Bifurcating Acyl-CoA dehydrogenase (pentanoyl-CoA) | Pent-2-enoyl-CoA + 2 NADH + Ferredoxin (oxidized) 2[4Fe-4S] <-> Pentanoyl-CoA + 2 NAD+ + Ferredoxin (reduced) 2[4Fe-4S] | cytosol | - | - | -
(FeFe)-hydrogenase, cytoplasm | Ferredoxin (reduced) 2[4Fe-4S] + 2 H+ -> Hydrogen + Ferredoxin (oxidized) 2[4Fe-4S] | cytosol | - | - | -
Carbon monoxide dehydrogenase / acetyl-CoA synthase 2 | H2O + Carbon monoxide + Ferredoxin (oxidized) 2[4Fe-4S] <-> CO2 + 2 H+ + Ferredoxin (reduced) 2[4Fe-4S] | cytosol | - | - | -
Electron confurcating hydrogenase | Ferredoxin (reduced) 2[4Fe-4S] + NADH + 3 H+ -> 2 Hydrogen + Ferredoxin (oxidized) 2[4Fe-4S] + NAD+ | cytosol | - | - | -
Electron Confurcating Formate Dehydrogenase | NAD+ + Ferredoxin (oxidized) 2[4Fe-4S] + 2 Formate <-> NADH + Ferredoxin (reduced) 2[4Fe-4S] + H+ + 2 CO2 | cytosol | - | - | -
Aldehyde: ferredoxin oxidoreductase (Pentanal) | Pentanal + H2O + Ferredoxin (oxidized) 2[4Fe-4S] <-> Pentanoate + 3 H+ + Ferredoxin (reduced) 2[4Fe-4S] | cytosol | - | - | -
Aldehyde: ferredoxin oxidoreductase (Hexanal) | Hexanal + H2O + Ferredoxin (oxidized) 2[4Fe-4S] <-> Hexanoate (n-C6:0) + 3 H+ + Ferredoxin (reduced) 2[4Fe-4S] | cytosol | - | - | -
Aldehyde: ferredoxin oxidoreductase (Heptanal) | Heptanal + H2O + Ferredoxin (oxidized) 2[4Fe-4S] <-> Heptanoate + 3 H+ + Ferredoxin (reduced) 2[4Fe-4S] | cytosol | - | - | -
Aldehyde: ferredoxin oxidoreductase (Octanal) | Octanal + H2O + Ferredoxin (oxidized) 2[4Fe-4S] <-> Octanoate (n-C8:0) + 3 H+ + Ferredoxin (reduced) 2[4Fe-4S] | cytosol | - | - | -
*Electron Bifurcating Acyl-CoA Dehydrogenase (C10) | Trans-Decan-2-enoyl-CoA + Ferredoxin (oxidized) 2[4Fe-4S] + 2 NADH <-> Decanoyl-CoA + Ferredoxin (reduced) 2[4Fe-4S] + 2 NAD+ | cytosol | - | - | -
CoA Transferase (C10:0-C2:0) | Decanoyl-CoA + Acetate <-> Decanoate + Acetyl-CoA | cytosol | - | - | -
Acetyl-CoA synthase | Corrinoid Iron sulfur protein + Acetyl-CoA + H+ <-> Carbon monoxide + Methylcorrinoid iron sulfur protein + CoA | cytosol | - | - | -
Methyltetrahydrofolate:corrinoid/iron-sulfur protein methyltransferase (MeTr) | 5,6,7,8-Tetrahydrofolate + Methylcorrinoid iron sulfur protein <-> 5-Methyltetrahydrofolate + Corrinoid Iron sulfur protein | cytosol | - | - | -
Octanoyl-CoA:acetyl-CoA C-acyltransferase | Octanoyl-CoA (n-C8:0CoA) + Acetyl-CoA <-> 3-Oxodecanoyl-CoA + CoA | cytosol | - | - | -
Decanoyl-CoA:acetyl-CoA C-acyltransferase | Decanoyl-CoA + Acetyl-CoA <-> 3-OxoDodecanoyl-CoA + CoA | cytosol | - | - | -
CoA Transferase (C12:0-C2:0) | Dodecanoyl-CoA + Acetate <-> Dodecanoate + Acetyl-CoA | cytosol | - | - | -
Acetyl-CoA C-acyltransferase (3-oxononanoyl-CoA) | Heptanoyl-CoA + Acetyl-CoA <-> 3-Oxononanoyl-CoA + CoA | cytosol | - | - | -
3-hydroxyacyl-CoA dehydrogenase (3-oxononanoyl-CoA) | 3-Oxononanoyl-CoA + H+ + NADH <-> (S)-3-Hydroxynonanoyl-CoA + NAD+ | cytosol | - | - | -
3-hydroxyacyl-CoA dehydratase (3-hydroxynonanoyl-CoA) | (S)-3-Hydroxynonanoyl-CoA <-> Trans-Nona-2-enoyl-CoA + H2O | cytosol | - | - | -
*Electron Bifurcating Acyl-CoA dehydrogenase (nonanoyl-CoA) | Trans-Nona-2-enoyl-CoA + Ferredoxin (oxidized) 2[4Fe-4S] + 2 NADH <-> Nonanoyl-CoA + Ferredoxin (reduced) 2[4Fe-4S] + 2 NAD+ | cytosol | - | - | -
*Electron Bifurcating Acyl-CoA Dehydrogenase (C12) | Trans-Dodeca-2-enoyl-CoA + Ferredoxin (oxidized) 2[4Fe-4S] + 2 NADH <-> Dodecanoyl-CoA + Ferredoxin (reduced) 2[4Fe-4S] + 2 NAD+ | cytosol | - | - | -
*Electron Bifurcating Acyl-CoA dehydrogenase (undecanoyl-CoA) | Trans-Undecan-2-enoyl-CoA + Ferredoxin (oxidized) 2[4Fe-4S] + 2 NADH <-> Undecanoyl_CoA + Ferredoxin (reduced) 2[4Fe-4S] + 2 NAD+ | cytosol | - | - | -
*CoA Transferase (C9:0-C2:0) | Undecanoyl_CoA + Acetate <-> Undecanoate + Acetyl-CoA | cytosol | - | - | -
*CoA Transferase (C9:0-C2:0) | Nonanoyl-CoA + Acetate <-> Nonanoate + Acetyl-CoA | cytosol | - | - | -
Acetyl-CoA C-acyltransferase (3-oxoundecanoyl-CoA) | Nonanoyl-CoA + Acetyl-CoA <-> 3-Oxoundecanoyl-CoA + CoA | cytosol | - | - | -
3-hydroxyacyl-CoA dehydrogenase (3-oxoundecanoyl-CoA) | 3-Oxoundecanoyl-CoA + H+ + NADH <-> (S)-3-Hydroxyundecanoyl-CoA + NAD+ | cytosol | - | - | -
3-hydroxyacyl-CoA dehydratase (3-hydroxyundecanoyl-CoA) | (S)-3-Hydroxyundecanoyl-CoA <-> Trans-Undecan-2-enoyl-CoA + H2O | cytosol | - | - | -
Aldehyde dehydrogenase (Octanal, NADP) | Octanal + H2O + NADP+ <-> Octanoate (n-C8:0) + 2 H+ + NADPH | cytosol | - | - | -
Aldehyde dehydrogenase (Heptanal, NADP) | Heptanal + H2O + NADP+ <-> Heptanoate + 2 H+ + NADPH | cytosol | - | - | -
Aldehyde dehydrogenase (Hexanal, NADP) | Hexanal + H2O + NADP+ <-> Hexanoate (n-C6:0) + 2 H+ + NADPH | cytosol | - | - | -
Fatty acid hydroxylation | Hexanoate (n-C6:0) + 2 H+ + Oxygen + Rubredoxin (red) <-> 6-Hydroxyhexanoate + H2O + Rubredoxin (ox) | cytosol | - | - | -
Fatty acid hydroxylation | Hexanoate (n-C6:0) + H+ + Oxygen + NADH <-> 6-Hydroxyhexanoate + H2O + NAD+ | cytosol | - | - | -
Cinnamyl Alcohol Dehydrogenase | 6-Hydroxyhexanoate + NAD+ <-> 6-oxohexanoate + H+ + NADH | cytosol | - | - | -
6-Oxohexanoate dehydrogenase | 6-oxohexanoate + H2O + NAD+ <-> Adipate + 2 H+ + NADH | cytosol | - | - | -
Fatty alcohol hydroxylation | Rubredoxin (red) + Hexanol + 2 H+ + Oxygen <-> Rubredoxin (ox) + 1,6-Hexanediol + H2O | cytosol | - | - | -
Fatty alcohol hydroxylation | Hexanol + 2 H+ + Oxygen + Rubredoxin (red) <-> 1,6-Hexanediol + H2O + Rubredoxin (ox) | cytosol | - | - | -
Rubredoxin:NADH oxidoreductase | Rubredoxin (ox) + NADH <-> Rubredoxin (red) + H+ + NAD+ | cytosol | - | - | -
Aldehyde dehydrogenase (Pentanal, NADP) | Pentanal + H2O + NADP+ <-> Pentanoate + 2 H+ + NADPH | cytosol | - | - | -
NiFe Hydrogenase | NADH + H+ <-> Hydrogen + NAD+ | cytosol | - | - | -
Catalase | Hydrogen Peroxide <-> Hydrogen + Oxygen | cytosol | - | - | -
*Acyl-CoA Hydrolase (C5:0) | Pentanoyl-CoA + H2O -> Pentanoate + CoA + H+ | cytosol | - | - | -
*CoA Transferase (C5:0-C2:0) | Pentanoyl-CoA + Acetate -> Pentanoate + Acetyl-CoA | cytosol | - | - | -
Aldehyde dehydrogenase (acylating) (Pentanal) | Pentanal + CoA + NAD+ <-> Pentanoyl-CoA + H+ + NADH | cytosol | - | - | -
Phosphotransacetylase C5 | Pentanoyl-CoA + xylose-D <-> Pentanoyl phosphate + CoA | cytosol | - | - | -
*Acyl-CoA Hydrolase (C8:0) | Octanoyl-CoA (n-C8:0CoA) + H2O -> Octanoate (n-C8:0) + CoA + H+ | cytosol | - | - | -
CoA Transferase (C8:0-C2:0) | Octanoyl-CoA (n-C8:0CoA) + Acetate -> Octanoate (n-C8:0) + Acetyl-CoA | cytosol | - | - | -
Aldehyde dehydrogenase (acylating) (Octanal) | Octanal + CoA + NAD+ <-> Octanoyl-CoA (n-C8:0CoA) + H+ + NADH | cytosol | - | - | -
Phosphotransacetylase C8 | Octanoyl-CoA (n-C8:0CoA) + xylose-D <-> Octanonyl phosphate + CoA | cytosol | - | - | -
*Acyl-CoA Hydrolase (C6:0) | Hexanoyl-CoA (n-C6:0CoA) + H2O -> Hexanoate (n-C6:0) + CoA + H+ | cytosol | - | - | -
*CoA Transferase (C4:0-C2:0) | Hexanoyl-CoA (n-C6:0CoA) + Acetate -> Hexanoate (n-C6:0) + Acetyl-CoA | cytosol | - | - | -
Aldehyde dehydrogenase (acylating) (Hexanal) | Hexanal + CoA + NAD+ <-> Hexanoyl-CoA (n-C6:0CoA) + H+ + NADH | cytosol | - | - | -
Phosphotransacetylase C6 | Hexanoyl-CoA (n-C6:0CoA) + xylose-D <-> Hexanoyl phosphate + CoA | cytosol | - | - | -
Acyl-CoA dehydrogenase (heptanoyl-CoA) | Hept-2-enoyl-CoA + NADH + H+ <-> Heptanoyl-CoA + NAD+ | cytosol | - | - | -
*Acyl-CoA Hydrolase (C7:0) | Heptanoyl-CoA + H2O -> Heptanoate + CoA + H+ | cytosol | - | - | -
*CoA Transferase (C7:0-C2:0) | Heptanoyl-CoA + Acetate -> Heptanoate + Acetyl-CoA | cytosol | - | - | -
Aldehyde dehydrogenase (acylating) (Heptanal) | Heptanal + CoA + NAD+ <-> Heptanoyl-CoA + H+ + NADH | cytosol | - | - | -
Phosphotransacetylase C7 | Heptanoyl-CoA + xylose-D <-> Heptanoyl phosphate + CoA | cytosol | - | - | -
Long-chain acyl-CoA thioesterase (3-Oxoheptanoyl-CoA) | 3-Oxoheptanoyl-CoA + H2O <-> 2-Hexanone + CO2 + CoA | cytosol | - | - | -
Lactate CoA transferase | Propanoyl-CoA + D-Lactate <-> Lactoyl-CoA + Propionate (n-C3:0) | cytosol | - | - | -
Fumarate Reductase NADH | Fumarate + NADH + H+ <-> Succinate + NAD+ | cytosol | - | - | -
Acryloyl-CoA reductase | Acrylyl-CoA + H+ + NADH <-> NAD+ + Propanoyl-CoA | cytosol | - | - | -
Methylenetetrahydrofolate dehydrogenase NAD | 5,10-Methylenetetrahydrofolate + NAD+ <-> 5,10-Methenyltetrahydrofolate + NADH | cytosol | - | - | -
Methenyltetrahydrofolate cyclohydrolase | H2O + 5,10-Methenyltetrahydrofolate <-> 10-Formyltetrahydrofolate + H+ | cytosol | - | - | -
Alcohol dehydrogenase (Pentanol) | Pentanol + NAD+ <-> Pentanal + H+ + NADH | cytosol | - | - | -
Alcohol dehydrogenase (Hexanol) | Hexanol + NAD+ <-> Hexanal + H+ + NADH | cytosol | - | - | -
Alcohol dehydrogenase (Heptanol) | Heptanol + NAD+ <-> Heptanal + H+ + NADH | cytosol | - | - | -
Alcohol dehydrogenase (Octanol) | Octanol + NAD+ <-> Octanal + H+ + NADH | cytosol | - | - | -
Long-chain acyl-CoA thioesterase (Acetoacetyl-CoA) | Acetoacetyl-CoA + H2O <-> Acetone + CO2 + CoA | cytosol | - | - | -
Long-chain acyl-CoA thioesterase (3-Ocopentanoyl-CoA) | 3-Ocopentanoyl-CoA + H2O <-> 2-Butanone + CO2 + CoA | cytosol | - | - | -
Long-chain acyl-CoA thioesterase (3-Oxohexanoyl-CoA) | 3-Oxohexanoyl-CoA + H2O <-> 2-Pentanone + CO2 + CoA | cytosol | - | - | -
Long-chain acyl-CoA thioesterase (3-Oxooctanoyl-CoA) | 3-Oxooctanoyl-CoA + H2O <-> 2-Heptanone + CO2 + CoA | cytosol | - | - | -
Xanthine oxidase | 2 Nitrite + 3 H+ + NADH <-> 2 Nitric oxide + 2 H2O + NAD+ | cytosol | - | - | -
Nitrite reductase | Ferrocytochrome c + Nitrite + 2 H+ <-> Ferricytochrome c + Nitric oxide + H2O | cytosol | - | - | -
NADH:Ferricytochrome c oxido reductase | 2 Ferricytochrome c + NADH <-> 2 Ferrocytochrome c + H+ + NAD+ | cytosol | - | - | -
Nitric oxide dismutase | 2 Nitric oxide <-> Nitrogen + Oxygen | cytosol | - | - | -